Cardiolipin Biosynthesis CL(a-13:0/i-19:0/a-21:0/18:2(9Z,11Z))[rac] (SMP0523931)

Organism: Mus musculus
Category: Metabolite Pathway / Metabolic

Summary:
Cardiolipin (CL) is an important component of the inner mitochondrial membrane where it constitutes about 20% of the total lipid composition. It is essential for the optimal function of numerous enzymes that are involved in mitochondrial energy metabolism (Wikipedia). Cardiolipin biosynthesis occurs mainly in the mitochondria, but there also exists an alternative synthesis route for CDP-diacylglycerol that takes place in the endoplasmic reticulum. This second route may supplement this pathway. All membrane-localized enzymes are coloured dark green in the image. First, dihydroxyacetone phosphate (or glycerone phosphate) from glycolysis is used by the cytosolic enzyme glycerol-3-phosphate dehydrogenase [NAD(+)] to synthesize sn-glycerol 3-phosphate. Second, the mitochondrial outer membrane enzyme glycerol-3-phosphate acyltransferase esterifies an acyl-group to the sn-1 position of sn-glycerol 3-phosphate to form 1-acyl-sn-glycerol 3-phosphate (lysophosphatidic acid or LPA). Third, the enzyme 1-acyl-sn-glycerol-3-phosphate acyltransferase converts LPA into phosphatidic acid (PA or 1,2-diacyl-sn-glycerol 3-phosphate) by esterifying an acyl-group to the sn-2 position of the glycerol backbone. PA is then transferred to the inner mitochondrial membrane to continue cardiolipin synthesis. Fourth, magnesium-dependent phosphatidate cytidylyltransferase catalyzes the conversion of PA into CDP-diacylglycerol. Fifth, CDP-diacylglycerol--glycerol-3-phosphate 3-phosphatidyltransferase synthesizes phosphatidylglycerophosphate (PGP). Sixth, phosphatidylglycerophosphatase and protein-tyrosine phosphatase dephosphorylates PGP to form phosphatidylglycerol (PG). Last, cardiolipin synthase catalyzes the synthesis of cardiolipin by transferring a phosphatidyl group from a second CDP-diacylglycerol to PG. It requires a divalent metal cation cofactor.

References:
PMID 3027100, PMID 3755721, PMID 3015943, PMID 1721057, PMID 16682971, PMID 16141072